One subsystem of 33036.0 (lanl/friendlyNets), a genome-scale metabolic model of Anaerococcus tetradius: 5 reactions and 3 genes.
The model file names no subsystems; reactions are grouped by the subsystem or pathway that their identifiers have in BiGG, VMH, KEGG or MetaCyc, so a group may be only a fragment of its pathway.

1. N6-Acetyl-LL-2,6-diaminoheptanedioate amidohydrolase, EC 3.5.1.47
   N-acetyl-LL-2,6-diaminopimelate + H2O <-> LL-2,6-Diaminopimelate + Acetate  (cytosol)
   Genes: WP_060928960.1

2. meso-2,6-diaminoheptanedioate carboxy-lyase (L-lysine-forming), EC 4.1.1.20
   meso-2,6-Diaminopimelate + H+ -> CO2 + L-Lysine  (cytosol)
   Genes: WP_060929363.1

3. rxn03012, EC 3.5.99.-
   L-2-Amino-6-oxopimelate -> tetrahydrodipicolinate + H2O + H+  (cytosol)

4. UDP-N-acetylmuramoyl-L-alanyl-D-glutamate:(L)-meso-2,6-diaminoheptanedioate gamma-ligase (ADP-forming), EC 6.3.2.13
   ATP + meso-2,6-Diaminopimelate + UDP-N-acetylmuramoyl-L-alanyl-D-glutamate -> ADP + Phosphate + H+ + UDP-N-acetylmuramoyl-L-alanyl-D-gamma-glutamyl-meso-2-6-diaminopimelate  (cytosol)

5. UDP-N-acetylmuramoyl-L-alanyl-D-glutamyl-meso-2,6-diaminoheptanedioate:D-alanyl-D-alanine ligase(ADP-forming), EC 6.3.2.10, 6.3.2.15
   UDP-N-acetylmuramoyl-L-alanyl-D-gamma-glutamyl-meso-2-6-diaminopimelate + ATP + Ala-Ala -> ADP + Phosphate + H+ + UDP-N-acetylmuramoyl-L-alanyl-D-glutamyl-6-carboxy-L-lysyl-D-alanyl- D-alanine  (cytosol)
   Genes: WP_060929127.1

Genes: WP_060928960.1, WP_060929363.1, WP_060929127.1

Subsystem: Lysine biosynthesis